# Cardiolipin Biosynthesis CL(14:0/a-15:0/21:0/24:0) (SMP0221654)

Organism: Homo sapiens
Category: Metabolite Pathway / Metabolic

## Summary
Cardiolipin (CL) is an important component of the inner mitochondrial membrane where it constitutes about 20% of the total lipid composition. It is essential for the optimal function of numerous enzymes that are involved in mitochondrial energy metabolism (Wikipedia). Cardiolipin biosynthesis occurs mainly in the mitochondria, but there also exists an alternative synthesis route for CDP-diacylglycerol that takes place in the endoplasmic reticulum. This second route may supplement this pathway. All membrane-localized enzymes are coloured dark green in the image. First, dihydroxyacetone phosphate (or glycerone phosphate) from glycolysis is used by the cytosolic enzyme glycerol-3-phosphate dehydrogenase [NAD(+)] to synthesize sn-glycerol 3-phosphate. Second, the mitochondrial outer membrane enzyme glycerol-3-phosphate acyltransferase esterifies an acyl-group to the sn-1 position of sn-glycerol 3-phosphate to form 1-acyl-sn-glycerol 3-phosphate (lysophosphatidic acid or LPA). Third, the enzyme 1-acyl-sn-glycerol-3-phosphate acyltransferase converts LPA into phosphatidic acid (PA or 1,2-diacyl-sn-glycerol 3-phosphate) by esterifying an acyl-group to the sn-2 position of the glycerol backbone. PA is then transferred to the inner mitochondrial membrane to continue cardiolipin synthesis. Fourth, magnesium-dependent phosphatidate cytidylyltransferase catalyzes the conversion of PA into CDP-diacylglycerol. Fifth, CDP-diacylglycerol--glycerol-3-phosphate 3-phosphatidyltransferase synthesizes phosphatidylglycerophosphate (PGP). Sixth, phosphatidylglycerophosphatase and protein-tyrosine phosphatase dephosphorylates PGP to form phosphatidylglycerol (PG). Last, cardiolipin synthase catalyzes the synthesis of cardiolipin by transferring a phosphatidyl group from a second CDP-diacylglycerol to PG. It requires a divalent metal cation cofactor.

## Reactions among these elements
1. Dihydroxyacetone phosphate + NADH => Glycerol 3-phosphate + NAD; catalysed by Glycerol-3-phosphate dehydrogenase [NAD(+)], cytoplasmic (GPD1)
2. CDP-DG(14:0/18:1(9Z)) + Glycerol 3-phosphate => PGP(14:0/18:1(9Z)) + Cytidine monophosphate; catalysed by CDP-diacylglycerol--glycerol-3-phosphate 3-phosphatidyltransferase, mitochondrial
3. Tetradecanoyl-CoA  + Glycerol 3-phosphate => Coenzyme A + LysoPA(14:0/0:0); catalysed by Glycerol-3-phosphate acyltransferase (GPAM), glycerol-3-phosphate acyltransferase
4. LysoPA(14:0/0:0) + Oleoyl-CoA => Coenzyme A + PA(14:0/18:1(9Z)); catalysed by 1-Acyl-sn-glycerol-3-phosphate acyltransferase epsilon

## Proteins
Glycerol-3-phosphate dehydrogenase [NAD(+)], cytoplasmic (GPD1, P21695); 1-Acyl-sn-glycerol-3-phosphate acyltransferase epsilon (AGPAT5, Q9NUQ2); Phosphatidate cytidylyltransferase 2 (CDS2, O95674); CDP-diacylglycerol--glycerol-3-phosphate 3-phosphatidyltransferase, mitochondrial (PGS1, Q32NB8); Phosphatidylglycerophosphatase and protein-tyrosine phosphatase 1 (PTPMT1, Q8WUK0); Cardiolipin synthase (CRLS1, Q9UJA2)

## Metabolites
CDP-DG(14:0/18:1(9Z)); Cytidine monophosphate; Cytidine triphosphate; Dihydroxyacetone phosphate; Glycerol 3-phosphate; LysoPA(14:0/0:0); NAD; NADH; Oleoyl-CoA; PA(14:0/18:1(9Z)); PG(16:0/16:0); PGP(14:0/18:1(9Z)); Tetradecanoyl-CoA 

## References
PMID 16678169, PMID 21173190, PMID 22409430, PMID 18238778, PMID 16460752, PMID 24549054, PMID 7772607, PMID 14702039, PMID 17974005